Cardiolipin Biosynthesis CL(16:0/16:0/i-17:0/i-17:0) (SMP0223545)

Organism: Homo sapiens
Category: Metabolite Pathway / Metabolic

Summary
Cardiolipin (CL) is an important component of the inner mitochondrial membrane where it constitutes about 20% of the total lipid composition. It is essential for the optimal function of numerous enzymes that are involved in mitochondrial energy metabolism (Wikipedia). Cardiolipin biosynthesis occurs mainly in the mitochondria, but there also exists an alternative synthesis route for CDP-diacylglycerol that takes place in the endoplasmic reticulum. This second route may supplement this pathway. All membrane-localized enzymes are coloured dark green in the image. First, dihydroxyacetone phosphate (or glycerone phosphate) from glycolysis is used by the cytosolic enzyme glycerol-3-phosphate dehydrogenase [NAD(+)] to synthesize sn-glycerol 3-phosphate. Second, the mitochondrial outer membrane enzyme glycerol-3-phosphate acyltransferase esterifies an acyl-group to the sn-1 position of sn-glycerol 3-phosphate to form 1-acyl-sn-glycerol 3-phosphate (lysophosphatidic acid or LPA). Third, the enzyme 1-acyl-sn-glycerol-3-phosphate acyltransferase converts LPA into phosphatidic acid (PA or 1,2-diacyl-sn-glycerol 3-phosphate) by esterifying an acyl-group to the sn-2 position of the glycerol backbone. PA is then transferred to the inner mitochondrial membrane to continue cardiolipin synthesis. Fourth, magnesium-dependent phosphatidate cytidylyltransferase catalyzes the conversion of PA into CDP-diacylglycerol. Fifth, CDP-diacylglycerol--glycerol-3-phosphate 3-phosphatidyltransferase synthesizes phosphatidylglycerophosphate (PGP). Sixth, phosphatidylglycerophosphatase and protein-tyrosine phosphatase dephosphorylates PGP to form phosphatidylglycerol (PG). Last, cardiolipin synthase catalyzes the synthesis of cardiolipin by transferring a phosphatidyl group from a second CDP-diacylglycerol to PG. It requires a divalent metal cation cofactor.

Proteins
Glycerol-3-phosphate dehydrogenase [NAD(+)], cytoplasmic (GPD1, P21695); 1-Acyl-sn-glycerol-3-phosphate acyltransferase epsilon (AGPAT5, Q9NUQ2); Phosphatidate cytidylyltransferase 2 (CDS2, O95674); CDP-diacylglycerol--glycerol-3-phosphate 3-phosphatidyltransferase, mitochondrial (PGS1, Q32NB8); Phosphatidylglycerophosphatase and protein-tyrosine phosphatase 1 (PTPMT1, Q8WUK0); Cardiolipin synthase (CRLS1, Q9UJA2); Glycerol-3-phosphate acyltransferase

Genes in the diagram
GPAM

Metabolites
CDP-DG(14:0/14:0); CDP-DG(16:0/14:0); Coenzyme A; Cytidine monophosphate; Cytidine triphosphate; Dihydroxyacetone phosphate; Glycerol 3-phosphate; Hydrogen Ion; LysoPA(16:0/0:0); NAD; NADH; Oleoyl-CoA; PA(16:0/14:0); PG(16:0/16:0); PGP(16:0/14:0); Phosphate; Pyrophosphate; Tetradecanoyl-CoA ; Water

Reactions among these elements
1. Dihydroxyacetone phosphate + NADH => Glycerol 3-phosphate + NAD; catalysed by Glycerol-3-phosphate dehydrogenase [NAD(+)], cytoplasmic (GPD1)

References
PMID 16678169, PMID 21173190, PMID 22409430, PMID 18238778, PMID 16460752, PMID 24549054, PMID 7772607, PMID 14702039, PMID 17974005